Cardiolipin Biosynthesis CL(i-14:0/17:0/18:2(9Z,11Z)/i-19:0) (PW239174)

Organism: Homo sapiens
Category: Metabolic

Summary
Cardiolipin (CL) is an important component of the inner mitochondrial membrane where it constitutes about 20% of the total lipid composition. It is essential for the optimal function of numerous enzymes that are involved in mitochondrial energy metabolism (Wikipedia). Cardiolipin biosynthesis occurs mainly in the mitochondria, but there also exists an alternative synthesis route for CDP-diacylglycerol that takes place in the endoplasmic reticulum. This second route may supplement this pathway. All membrane-localized enzymes are coloured dark green in the image. First, dihydroxyacetone phosphate (or glycerone phosphate) from glycolysis is used by the cytosolic enzyme glycerol-3-phosphate dehydrogenase [NAD(+)] to synthesize sn-glycerol 3-phosphate. Second, the mitochondrial outer membrane enzyme glycerol-3-phosphate acyltransferase esterifies an acyl-group to the sn-1 position of sn-glycerol 3-phosphate to form 1-acyl-sn-glycerol 3-phosphate (lysophosphatidic acid or LPA). Third, the enzyme 1-acyl-sn-glycerol-3-phosphate acyltransferase converts LPA into phosphatidic acid (PA or 1,2-diacyl-sn-glycerol 3-phosphate) by esterifying an acyl-group to the sn-2 position of the glycerol backbone. PA is then transferred to the inner mitochondrial membrane to continue cardiolipin synthesis. Fourth, magnesium-dependent phosphatidate cytidylyltransferase catalyzes the conversion of PA into CDP-diacylglycerol. Fifth, CDP-diacylglycerol--glycerol-3-phosphate 3-phosphatidyltransferase synthesizes phosphatidylglycerophosphate (PGP). Sixth, phosphatidylglycerophosphatase and protein-tyrosine phosphatase dephosphorylates PGP to form phosphatidylglycerol (PG). Last, cardiolipin synthase catalyzes the synthesis of cardiolipin by transferring a phosphatidyl group from a second CDP-diacylglycerol to PG. It requires a divalent metal cation cofactor.

Reactions among these elements
1. Dihydroxyacetone phosphate + NADH => Glycerol 3-phosphate + NAD; catalyst: Glycerol-3-phosphate dehydrogenase [NAD(+)], cytoplasmic (GPD1)
2. Isotetradecanoyl-CoA + Glycerol 3-phosphate => Coenzyme A + LysoPA(i-14:0/0:0); catalyst: Glycerol-3-phosphate acyltransferase (GPAM)

Proteins
Glycerol-3-phosphate dehydrogenase [NAD(+)], cytoplasmic (GPD1, P21695); 1-Acyl-sn-glycerol-3-phosphate acyltransferase epsilon (AGPAT5, Q9NUQ2); Phosphatidate cytidylyltransferase 2 (CDS2, O95674); CDP-diacylglycerol--glycerol-3-phosphate 3-phosphatidyltransferase, mitochondrial (PGS1, Q32NB8); Phosphatidylglycerophosphatase and protein-tyrosine phosphatase 1 (PTPMT1, Q8WUK0); Cardiolipin synthase (CRLS1, Q9UJA2); Glycerol-3-phosphate acyltransferase

Genes in the diagram
GPAM

Metabolites
CDP-DG(18:2(9Z,11Z)/i-19:0); Coenzyme A; Cytidine monophosphate; Cytidine triphosphate; Dihydroxyacetone phosphate; Glycerol 3-phosphate; Heptadecanoyl-CoA; Hydrogen Ion; Isotetradecanoyl-CoA; LysoPA(i-14:0/0:0); NAD; NADH; PG(16:0/16:0); Phosphate; Pyrophosphate; Water

References
PMID 16678169, PMID 21173190, PMID 22409430, PMID 16460752